# O-Antigen Building Blocks Biosynthesis (SMP0486471)

Organism: Vibrio parahaemolyticus RIMD 2210633
Category: Metabolite Pathway / Metabolic
Propagated by homology from SMP0002101

## Summary
Lipopolysaccharide (LPS) is a major component of outer membrane which is consisted of lipid A-core (oligosaccharide) on both inner and outer region and O-antigen (known as distal repeating unit with four sugars: N-acetylglucosamine, glucose, rhamnose and galactose). O-antigen is part of three domains of LPS, which is attached to lipid A-core; however, O-antigen and lipid A-core are synthesized separately. In this pathway, synthesis of three of O-antigen sugars is demonstrated. UDP-α-D-galactose is converted to UDP-D-Galacto-1,4-furanose by facilitation of UDP-galactopyranose mutase. dTTP glucose-1-phosphate is derivatized to dTDP-rhamnose. Fructose-6-phosphate gains an amino group, incorporates an acetate moiety and then acquires a nucleoside diphosphate resulting in UDP-N-acetyl-D-glucosamine.